# Pentose and glucuronate interconversions - Brevundimonas sp. NIBR11
KEGG pathway bren00040
Organism: Brevundimonas sp. NIBR11 (Prokaryotes > Bacteria > Alphaproteobacteria > Brevundimonas)
Genes are placed on KEGG's reference pathway by orthology. The organism may not use every step.
Only part of this genome's gene assignments is listed here.
Class: Metabolism > Carbohydrate metabolism

## Reactions
  UDP-glucose <=> UDP-glucuronate. UDP-glucose + H2O + 2 NAD+ <=> UDP-glucuronate + 2 NADH + 2 H+ (R00286, EC 1.1.1.22). Catalysed by UDPglucose 6-dehydrogenase: rkpK (KKHFBJBL_02226).
  D-Glucose 1-phosphate => UDP-glucose. UTP + D-Glucose 1-phosphate <=> Diphosphate + UDP-glucose (R00289, EC 2.7.7.9). Catalysed by UTP--glucose-1-phosphate uridylyltransferase: gtaB (KKHFBJBL_02938).
  D-Glucuronate <=> D-Fructuronate (R01482, EC 5.3.1.12). Catalysed by glucuronate isomerase: uxaC (KKHFBJBL_00081).
  D-Fructuronate <=> D-Mannonate. D-Mannonate + NAD+ <=> D-Fructuronate + NADH + H+ (R02454, EC 1.1.1.57). Catalysed by fructuronate reductase: mtlK (KKHFBJBL_00080).
  D-Galacturonate <=> D-Tagaturonate (R01983, EC 5.3.1.12). Catalysed by glucuronate isomerase: uxaC.
  2,5-Dioxopentanoate => 2-Oxoglutarate. 2,5-Dioxopentanoate + NAD+ + H2O <=> 2-Oxoglutarate + NADH + H+ (R11768, EC 1.2.1.-). Catalysed by alpha-ketoglutaric semialdehyde dehydrogenase: aldHT (KKHFBJBL_01402).
  2-Dehydro-3-deoxy-D-gluconate <=> (4S)-4,6-Dihydroxy-2,5-dioxohexanoate. 2-Dehydro-3-deoxy-D-gluconate + NAD+ <=> (4S)-4,6-Dihydroxy-2,5-dioxohexanoate + NADH + H+ (R01542, EC 1.1.1.127). Catalysed by 2-dehydro-3-deoxy-D-gluconate 5-dehydrogenase: kduD (KKHFBJBL_00194).
  D-Ribulose 5-phosphate <=> D-Xylulose 5-phosphate (R01529, EC 5.1.3.1). Catalysed by ribulose-phosphate 3-epimerase: rpe (KKHFBJBL_02724).
